Streptomycin biosynthesis in Alicyclobacillus acidocaldarius subsp. acidocaldarius DSM 446
Subsystem of KBase model GCF_000024285.1, a genome-scale metabolic model of Alicyclobacillus acidocaldarius subsp. acidocaldarius DSM 446. It holds 3 reactions and 3 genes.
The model file names no subsystems; reactions are grouped by the subsystem or pathway that their identifiers have in BiGG, VMH, KEGG or MetaCyc, so a group may be only a fragment of its pathway.

1. 1D-myo-Inositol 3-phosphate phosphohydrolase, EC 3.1.3.25
   H2O + Inositol 3-phosphate → Phosphate + L-Inositol  (cytosol)
   Genes: AACI_RS04965

2. myo-Inositol:NAD+ 2-oxidoreductase, EC 1.1.1.18
   NAD + L-Inositol ⇌ NADH + H+ + 2-Inosose  (cytosol)
   Genes: AACI_RS10635

3. ATP:D-glucose 6-phosphotransferase, EC 2.7.1.1, 2.7.1.2
   ATP + D-Glucose ⇌ ADP + H+ + D-glucose-6-phosphate  (cytosol)
   Genes: AACI_RS00455

Genes: AACI_RS10635, AACI_RS04965, AACI_RS00455